Sulfur metabolism in an organism or community that the file does not name
Subsystem of SRR9220596.asm1 (Gibbons-Lab/2021_microbiome_course_data), a genome-scale metabolic model of an organism or community that the file does not name. It holds 5 reactions and 5 genes.
The model file names no subsystems; reactions are grouped by the subsystem or pathway that their identifiers have in BiGG, VMH, KEGG or MetaCyc, so a group may be only a fragment of its pathway.

reaction | equation | compartment | EC | gene rule | PMID
Adenosine 5'-phosphosulfate reductase; | Adenosine 5'-phosphosulfate + Reduced thioredoxin -> AMP + 2 H+ + Sulfite + Oxidized thioredoxin | cytosol | 1.8.4.10 | k141_168_69 or k141_227_41 or k141_236_6 | -
Adenosine 5  phosphosulfate reductase | Adenosine 5'-phosphosulfate + Glutaredoxin (reduced) -> AMP + Glutaredoxin (oxidized) + 2 H+ + Sulfite | cytosol | - | k141_6_147 | -
FMNH2 dependent monooxygenase  pentanesulfonate | Reduced FMN + O2 + Pentanesulfonate -> FMN C17H19N4O9P + H2O + H+ + Pentanal + Sulfite | cytosol | - | k141_232_89 | -
FMNH2 dependent monooxygenase | Reduced FMN + O2 + Taurine -> Aminoacetaldehyde + FMN C17H19N4O9P + H2O + H+ + Sulfite | cytosol | - | k141_232_89 | -
Aminoacetaldehyde oxidation | Aminoacetaldehyde + H2O + NAD+ <-> Glycine + 2 H+ + NADH | cytosol | - | - | -